CMP-N-acetylneuraminate biosynthesis II (bacteria) in an organism or community that the file does not name
Subsystem of MGYG000316425.gff (ParkinsonLab/ChickenGIT_modeling), a genome-scale metabolic model of an organism or community that the file does not name. It holds 4 reactions and 1 gene.
The model file names no subsystems; reactions are grouped by the subsystem or pathway that their identifiers have in BiGG, VMH, KEGG or MetaCyc, so a group may be only a fragment of its pathway.

1. phosphoenolpyruvate:N-acetyl-D-mannosamine C-(1-carboxyvinyl)transferase (phosphate-hydrolysing, 2-carboxy-2-oxoethyl-forming), EC 2.5.1.56, 4.1.3.19
   H2O + Phosphoenolpyruvate + N-Acetyl-D-mannosamine → Phosphate + Neu5Ac  (cytosol)
   Genes: MGYG000316425_20_2447_3271

2. phosphoenolpyruvate:N-acetyl-D-mannosamine-6-phosphate C-(1-carboxyvinyl)transferase (phosphate-hydrolysing, 2-carboxy-2-oxoethyl-forming), EC 2.5.1.56, 4.1.3.19
   H2O + H+ + Phosphoenolpyruvate + N-Acetylmannosamine 6-phosphate → Phosphate + N-Acetylneuraminate 9-phosphate  (cytosol)
   Genes: MGYG000316425_20_2447_3271

3. phosphoenolpyruvate:N-acetyl-D-mannosamine C-(1-carboxyvinyl)transferase (phosphate-hydrolysing, 2-carboxy-2-oxoethyl-forming), EC 2.5.1.56, 4.1.3.19
   H2O + Phosphoenolpyruvate + N-Acetyl-D-mannosamine → Phosphate + 5-acetamido-3,5-dideoxy-D-glycero-alpha-D-galacto-non-2-ulopyranosonate  (cytosol)
   Genes: MGYG000316425_20_2447_3271

4. phosphoenolpyruvate:N-acetyl-D-mannosamine C-(1-carboxyvinyl)transferase (phosphate-hydrolysing, 2-carboxy-2-oxoethyl-forming), EC 2.5.1.56, 4.1.3.19
   H2O + Phosphoenolpyruvate + N-Acetyl-D-mannosamine → Phosphate + 5-acetamido-3,5-dideoxy-D-glycero-beta-D-galacto-non-2-ulopyranosonate  (cytosol)
   Genes: MGYG000316425_20_2447_3271